Glycerophospholipid metabolism in Parabacteroides distasonis
Subsystem of Parabacteroides_distasonis_MODEL (pavan-kumar-s/community_modelling), a genome-scale metabolic model of Parabacteroides distasonis. It holds 83 reactions and 14 genes.
The model file names no subsystems; reactions are grouped by the subsystem or pathway that their identifiers have in BiGG, VMH, KEGG or MetaCyc, so a group may be only a fragment of its pathway.

1. Lysophospholipase L1 (2-acylglycerophosphoethanolamine, n-C16:1) (periplasm), EC 3.1.1.5
   H2O + 1-Acyl-sn-glycero-3-phosphoethanolamine hexadec-9-enoyl <-> H+ + Glycerophosphoethanolamine + hexadecenoate  (cytosol)
   Genes: Parabacteroides_distasonis.CDS.2094
   MetaNetX MNXR142314

2. Lysophospholipase L2 (2-acylglycerophosphoethanolamine, n-C12:0), EC 3.1.1.5
   H2O + 2-Acyl-sn-glycero-3-phosphoethanolamine dodecanoyl <-> H+ + Glycerophosphoethanolamine + ddca  (cytosol)
   Genes: Parabacteroides_distasonis.CDS.2094
   MetaNetX MNXR142324

3. Lysophospholipase L2 (2-acylglycerophosphoethanolamine, n-C16:0), EC 3.1.1.5
   H2O + 2-Acyl-sn-glycero-3-phosphoethanolamine (n-C16:0) <-> H+ + Palmitate + Glycerophosphoethanolamine  (cytosol)
   Genes: Parabacteroides_distasonis.CDS.2094
   MetaNetX MNXR142327

4. Lysophospholipase L1 (2-acylglycerophosphotidate, n-C16:0) (periplasm), EC 3.1.1.5
   H2O + 1-hexadecanoyl-sn-glycerol 3-phosphate <-> 2 H+ + Glycerol-3-phosphate + Palmitate  (cytosol)
   Genes: Parabacteroides_distasonis.CDS.2094
   MetaNetX MNXR101144

5. sn-Glycerol-3-phosphate:NADP+ 2-oxidoreductase, EC 1.1.1.94
   NADP + Glycerol-3-phosphate <-> NADPH + H+ + Glycerone-phosphate  (cytosol)
   Genes: Parabacteroides_distasonis.CDS.3143
   Rhea 11099, 11098; KEGG R00844; MetaNetX MNXR99877

6. sn-Glycerol-3-phosphate:NAD+ 2-oxidoreductase, EC 1.1.1.8, 1.1.1.94
   NAD + Glycerol-3-phosphate <-> NADH + H+ + Glycerone-phosphate  (cytosol)
   Genes: Parabacteroides_distasonis.CDS.3143
   Rhea 11095; KEGG R00842; MetaNetX MNXR99876

7. Lysophospholipase L2 (2-acylglycerophosphotidate, n-C12:0), EC 3.1.1.5
   H2O + 2-dodecanoyl-sn-glycerol 3-phosphate <-> 2 H+ + Glycerol-3-phosphate + ddca  (cytosol)
   Genes: Parabacteroides_distasonis.CDS.2094
   MetaNetX MNXR135861

8. Lysophospholipase L1 (2-acylglycerophosphotidate, n-C12:0) (periplasm), EC 3.1.1.5
   H2O + 1-dodecanoyl-sn-glycerol 3-phosphate <-> H+ + Glycerol-3-phosphate + ddca  (cytosol)
   Genes: Parabacteroides_distasonis.CDS.2094
   MetaNetX MNXR135842

9. Lysophospholipase L2 (2-acylglycerophosphotidate, n-C18:1), EC 3.1.1.5
   H2O + 2-octadec-11-enoyl-sn-glycerol 3-phosphate <-> 2 H+ + Glycerol-3-phosphate + octadecenoate  (cytosol)
   Genes: Parabacteroides_distasonis.CDS.2094
   MetaNetX MNXR135865

10. Lysophospholipase L1 (2-acylglycerophosphotidate, n-C18:1) (periplasm), EC 3.1.1.5
   H2O + 1-octadec-11-enoyl-sn-glycerol 3-phosphate <-> 2 H+ + Glycerol-3-phosphate + octadecenoate  (cytosol)
   Genes: Parabacteroides_distasonis.CDS.2094
   MetaNetX MNXR135846

11. Lysophospholipase L2 (2-acylglycerophosphotidate, n-C18:0), EC 3.1.1.5
   H2O + 2-octadecanoyl-sn-glycerol 3-phosphate <-> 2 H+ + Glycerol-3-phosphate + ocdca  (cytosol)
   Genes: Parabacteroides_distasonis.CDS.2094
   MetaNetX MNXR101167

12. Lysophospholipase L1 (2-acylglycerophosphotidate, n-C18:0) (periplasm), EC 3.1.1.5
   H2O + 1-octadecanoyl-sn-glycerol 3-phosphate <-> H+ + Glycerol-3-phosphate + ocdca  (cytosol)
   Genes: Parabacteroides_distasonis.CDS.2094
   MetaNetX MNXR101146

13. Lysophospholipase L2 (2-acylglycerophosphotidate, n-C16:1), EC 3.1.1.5
   H2O + 2-hexadec-9-enoyl-sn-glycerol 3-phosphate <-> 2 H+ + Glycerol-3-phosphate + hexadecenoate  (cytosol)
   Genes: Parabacteroides_distasonis.CDS.2094
   MetaNetX MNXR135864

14. glycerol-3-phosphate acyltransferase (C12:0), EC 2.3.1.15
   Glycerol-3-phosphate + Dodecanoyl-ACP -> ACP + 1-dodecanoyl-sn-glycerol 3-phosphate  (cytosol)
   Genes: Parabacteroides_distasonis.CDS.2665
   MetaNetX MNXR135825

15. Lysophospholipase L2 (2-acylglycerophosphotidate, n-C16:0), EC 3.1.1.5
   H2O + 2-hexadecanoyl-sn-glycerol 3-phosphate <-> 2 H+ + Glycerol-3-phosphate + Palmitate  (cytosol)
   Genes: Parabacteroides_distasonis.CDS.2094
   MetaNetX MNXR101165

16. CTP:sn-glycerol-3-phosphate cytidylyltransferase, EC 2.7.7.39
   CTP + Glycerol-3-phosphate -> PPi + CDPglycerol  (cytosol)
   Genes: Parabacteroides_distasonis.CDS.1077 and Parabacteroides_distasonis.CDS.3103
   Rhea 13364, 13362; KEGG R00856; MetaNetX MNXR99872

17. Lysophospholipase L2 (2-acylglycerophosphotidate, n-C14:0), EC 3.1.1.5
   H2O + 2-tetradecanoyl-sn-glycerol 3-phosphate <-> 2 H+ + Glycerol-3-phosphate + Myristic acid  (cytosol)
   Genes: Parabacteroides_distasonis.CDS.2094
   MetaNetX MNXR135862

18. Glycerophosphodiester phosphodiesterase (Glycerophosphoserine), EC 3.1.4.46
   H2O + Glycerophosphoserine <-> L-Serine + H+ + Glycerol-3-phosphate  (cytosol)
   Genes: Parabacteroides_distasonis.CDS.1446 and Parabacteroides_distasonis.CDS.1154 and Parabacteroides_distasonis.CDS.3188
   Rhea 29876; MetaNetX MNXR100412

19. Phosphatidylserine syntase (n-C14:0), EC 2.7.8.8
   L-Serine + CDP-1,2-ditetradecanoylglycerol -> CMP + 2 H+ + phosphatidylserine ditetradecanoyl  (cytosol)
   Genes: Parabacteroides_distasonis.CDS.2398
   MetaNetX MNXR135986

20. Phosphatidylserine decarboxylase (n-C14:0), EC 4.1.1.65
   2 H+ + phosphatidylserine ditetradecanoyl -> CO2 + phosphatidylethanolamine ditetradecanoyl  (cytosol)
   Genes: Parabacteroides_distasonis.CDS.2399
   MetaNetX MNXR135981

21. Phosphatidylserine syntase (n-C16:1), EC 2.7.8.8
   L-Serine + CDP-1,2-dihexadec-9-enoylglycerol -> CMP + 2 H+ + phosphatidylserine dihexadec-9-enoyl  (cytosol)
   Genes: Parabacteroides_distasonis.CDS.2398
   MetaNetX MNXR135988

22. Phosphatidylserine decarboxylase (n-C16:1), EC 4.1.1.65
   2 H+ + phosphatidylserine dihexadec-9-enoyl -> CO2 + phosphatidylethanolamine dihexadec-9enoyl  (cytosol)
   Genes: Parabacteroides_distasonis.CDS.2399
   MetaNetX MNXR135983

23. Phosphatidylserine syntase (n-C18:0), EC 2.7.8.8
   L-Serine + CDP-1,2-dioctadecanoylglycerol -> CMP + 2 H+ + phosphatidylserine dioctadecanoyl  (cytosol)
   Genes: Parabacteroides_distasonis.CDS.2398
   MetaNetX MNXR103271

24. Phosphatidylserine decarboxylase (n-C18:0), EC 4.1.1.65
   2 H+ + phosphatidylserine dioctadecanoyl -> CO2 + phosphatidylethanolamine dioctadecanoyl  (cytosol)
   Genes: Parabacteroides_distasonis.CDS.2399
   MetaNetX MNXR103234

25. Phosphatidylserine syntase (n-C12:0), EC 2.7.8.8
   L-Serine + CDP-1,2-didodecanoylglycerol -> CMP + 2 H+ + phosphatidylserine didodecanoyl  (cytosol)
   Genes: Parabacteroides_distasonis.CDS.2398
   MetaNetX MNXR135985

26. Phosphatidylserine decarboxylase (n-C12:0), EC 4.1.1.65
   2 H+ + phosphatidylserine didodecanoyl -> CO2 + phosphatidylethanolamine didodecanoyl  (cytosol)
   Genes: Parabacteroides_distasonis.CDS.2399
   MetaNetX MNXR135980

27. Phosphatidylserine syntase (n-C18:1), EC 2.7.8.8
   L-Serine + CDP-1,2-dioctadec-11-enoylglycerol -> CMP + 2 H+ + phosphatidylserine dioctadec-11-enoyl  (cytosol)
   Genes: Parabacteroides_distasonis.CDS.2398
   MetaNetX MNXR135989

28. Phosphatidylserine decarboxylase (n-C18:1), EC 4.1.1.65
   2 H+ + phosphatidylserine dioctadec-11-enoyl -> CO2 + phosphatidylethanolamine dioctadec-11-enoyl  (cytosol)
   Genes: Parabacteroides_distasonis.CDS.2399
   MetaNetX MNXR135984

29. Phosphatidylserine syntase (n-C14:1), EC 2.7.8.8
   L-Serine + CDP-1,2-ditetradec-7-enoylglycerol -> CMP + 2 H+ + phosphatidylserine ditetradec-7-enoyl  (cytosol)
   Genes: Parabacteroides_distasonis.CDS.2398
   MetaNetX MNXR135987

30. Phosphatidylserine decarboxylase (n-C14:1), EC 4.1.1.65
   2 H+ + phosphatidylserine ditetradec-7-enoyl -> CO2 + phosphatidylethanolamine ditetradec-7-enoyl  (cytosol)
   Genes: Parabacteroides_distasonis.CDS.2399
   MetaNetX MNXR135982

31. Phosphatidylserine syntase (n-C16:0), EC 2.7.8.8
   L-Serine + CDP-1,2-dihexadecanoylglycerol -> CMP + 2 H+ + phosphatidylserine dihexadecanoyl  (cytosol)
   Genes: Parabacteroides_distasonis.CDS.2398
   MetaNetX MNXR103269

32. Phosphatidylserine decarboxylase (n-C16:0), EC 4.1.1.65
   2 H+ + phosphatidylserine dihexadecanoyl -> CO2 + phosphatidylethanolamine dihexadecanoyl  (cytosol)
   Genes: Parabacteroides_distasonis.CDS.2399
   MetaNetX MNXR103232

33. glycerol-3-phosphate acyltransferase (C14:1), EC 2.3.1.15
   2 H+ + Glycerol-3-phosphate + Tetradecenoyl-ACP -> ACP + 1-tetradec-7-enoyl-sn-glycerol 3-phosphate  (cytosol)
   Genes: Parabacteroides_distasonis.CDS.2665
   MetaNetX MNXR135826

34. Lysophospholipase L1 (2-acylglycerophosphotidate, n-C14:1) (periplasm), EC 3.1.1.5
   H2O + 1-tetradec-7-enoyl-sn-glycerol 3-phosphate -> 2 H+ + Glycerol-3-phosphate + tetradecenoate  (cytosol)
   Genes: Parabacteroides_distasonis.CDS.2094
   MetaNetX MNXR135844

35. glycerol-3-phosphate acyltransferase (C16:0), EC 2.3.1.15
   2 H+ + Glycerol-3-phosphate + Palmitoyl-ACP -> ACP + 1-hexadecanoyl-sn-glycerol 3-phosphate  (cytosol)
   Genes: Parabacteroides_distasonis.CDS.2665
   MetaNetX MNXR135827

36. Lysophospholipase L1 (2-acylglycerophosphotidate, n-C16:1) (periplasm), EC 3.1.1.5
   H2O + 1-hexadec-9-enoyl-sn-glycerol 3-phosphate <-> 2 H+ + Glycerol-3-phosphate + hexadecenoate  (cytosol)
   Genes: Parabacteroides_distasonis.CDS.2094
   MetaNetX MNXR135845

37. Lysophospholipase L1 (2-acylglycerophosphotidate, n-C14:0) (periplasm), EC 3.1.1.5
   H2O + 1-tetradecanoyl-sn-glycerol 3-phosphate <-> H+ + Glycerol-3-phosphate + Myristic acid  (cytosol)
   Genes: Parabacteroides_distasonis.CDS.2094
   MetaNetX MNXR135843

38. Phosphatidylglycerol synthase (n-C18:0), EC 2.7.8.5
   CDP-1,2-dioctadecanoylglycerol + Glycerol-3-phosphate -> Phosphatidylglycerophosphate dioctadecanoyl + CMP  (cytosol)
   MetaNetX MNXR102595

39. phosphatidylglycerol phosphate phosphatase (n-C18:0), EC 3.1.3.27
   H2O + Phosphatidylglycerophosphate dioctadecanoyl -> Phosphate + H+ + Phosphatidylglycerol dioctadecanoyl  (cytosol)
   MetaNetX MNXR102566

40. Lysophospholipase L2 (2-acylglycerophosphoethanolamine, n-C14:0), EC 3.1.1.5
   H2O + 2-Acyl-sn-glycero-3-phosphoethanolamine tetradecanoyl <-> H+ + Glycerophosphoethanolamine + Myristic acid  (cytosol)
   Genes: Parabacteroides_distasonis.CDS.2094
   MetaNetX MNXR142325

41. Lysophospholipase L2 (2-acylglycerophosphoethanolamine, n-C18:1), EC 3.1.1.5
   H2O + 2-Acyl-sn-glycero-3-phosphoethanolamine octadec-11-enoyl <-> H+ + Glycerophosphoethanolamine + octadecenoate  (cytosol)
   Genes: Parabacteroides_distasonis.CDS.2094
   MetaNetX MNXR142330

42. Lysophospholipase L2 (2-acylglycerophosphoethanolamine, n-C18:0), EC 3.1.1.5
   H2O + 2-Acyl-sn-glycero-3-phosphoethanolamine (n-C18:0) <-> H+ + Glycerophosphoethanolamine + ocdca  (cytosol)
   Genes: Parabacteroides_distasonis.CDS.2094
   MetaNetX MNXR142329

43. Lysophospholipase L1 (2-acylglycerophosphoethanolamine, n-C14:0) (periplasm), EC 3.1.1.5
   H2O + 1-Acyl-sn-glycero-3-phosphoethanolamine tetradecanoyl <-> H+ + Glycerophosphoethanolamine + Myristic acid  (cytosol)
   Genes: Parabacteroides_distasonis.CDS.2094
   MetaNetX MNXR142311

44. Lysophospholipase L1 (2-acylglycerophosphoethanolamine, n-C12:0) (periplasm), EC 3.1.1.5
   H2O + 1-Acyl-sn-glycero-3-phosphoethanolamine dodecanoyl <-> H+ + Glycerophosphoethanolamine + ddca  (cytosol)
   Genes: Parabacteroides_distasonis.CDS.2094
   MetaNetX MNXR142310

45. sn-Glycero-3-phosphoethanolamine glycerophosphohydrolase, EC 3.1.4.46, 3.1.4.2
   H2O + Glycerophosphoethanolamine -> H+ + Glycerol-3-phosphate + Aminoethanol  (cytosol)
   Genes: Parabacteroides_distasonis.CDS.1446 and Parabacteroides_distasonis.CDS.1154 and Parabacteroides_distasonis.CDS.3188
   Rhea 29322; KEGG R01470; MetaNetX MNXR100411, MNXR141883

46. Lysophospholipase L1 (2-acylglycerophosphoethanolamine, n-C16:0) (periplasm), EC 3.1.1.5
   H2O + 1-Acyl-sn-glycero-3-phosphoethanolamine hexadecanoyl <-> H+ + Palmitate + Glycerophosphoethanolamine  (cytosol)
   Genes: Parabacteroides_distasonis.CDS.2094
   MetaNetX MNXR142313

47. Lysophospholipase L1 (2-acylglycerophosphoglycerol, n-C16:0) (periplasm), EC 3.1.1.5
   H2O + 1-Acyl-sn-glycero-3-phosphoglycerol hexadecanoyl <-> H+ + Palmitate + Glycerophosphoglycerol  (cytosol)
   Genes: Parabacteroides_distasonis.CDS.2094
   MetaNetX MNXR135857

48. Lysophospholipase L2 (2-acylglycerophosphoglycerol, n-C16:0), EC 3.1.1.5
   H2O + 2-Acyl-sn-glycero-3-phosphoglycerol hexadecanoyl <-> H+ + Palmitate + Glycerophosphoglycerol  (cytosol)
   Genes: Parabacteroides_distasonis.CDS.2094
   MetaNetX MNXR135888

49. Glycerophosphodiester phosphodiesterase (Glycerophosphoglycerol), EC 3.1.4.46
   H2O + Glycerophosphoglycerol -> H+ + Glycerol-3-phosphate + Glycerol  (cytosol)
   Genes: Parabacteroides_distasonis.CDS.1446 and Parabacteroides_distasonis.CDS.1154 and Parabacteroides_distasonis.CDS.3188
   Rhea 29908; MetaNetX MNXR100413

50. Lysophospholipase L1 (2-acylglycerophosphoglycerol, n-C16:1) (periplasm), EC 3.1.1.5
   H2O + 1-Acyl-sn-glycero-3-phosphoglycerol hexadec-9-enoyl <-> H+ + Glycerophosphoglycerol + hexadecenoate  (cytosol)
   Genes: Parabacteroides_distasonis.CDS.2094
   MetaNetX MNXR135858

51. Lysophospholipase L2 (2-acylglycerophosphoglycerol, n-C12:0), EC 3.1.1.5
   H2O + 2-Acyl-sn-glycero-3-phosphoglycerol dodecanoyl <-> H+ + ddca + Glycerophosphoglycerol  (cytosol)
   Genes: Parabacteroides_distasonis.CDS.2094
   MetaNetX MNXR135885

52. Lysophospholipase L1 (2-acylglycerophosphoglycerol, n-C12:0) (periplasm), EC 3.1.1.5
   H2O + 1-Acyl-sn-glycero-3-phosphoglycerol dodecanoyl <-> H+ + ddca + Glycerophosphoglycerol  (cytosol)
   Genes: Parabacteroides_distasonis.CDS.2094
   MetaNetX MNXR135854

53. Lysophospholipase L1 (2-acylglycerophosphoglycerol, n-C18:0) (periplasm), EC 3.1.1.5
   H2O + 1-Acyl-sn-glycero-3-phosphoglycerol octadecanoyl <-> H+ + ocdca + Glycerophosphoglycerol  (cytosol)
   Genes: Parabacteroides_distasonis.CDS.2094
   MetaNetX MNXR135859

54. Phospholipase A1 (phosphatidate, n-C18:0) (periplasm), EC 3.1.1.32
   H2O + 1,2-dioctadecanoyl-sn-glycerol 3-phosphate <-> H+ + ocdca + 2-octadecanoyl-sn-glycerol 3-phosphate  (cytosol)
   Genes: Parabacteroides_distasonis.CDS.1542
   MetaNetX MNXR102972

55. Lysophospholipase L2 (2-acylglycerophosphoglycerol, n-C18:0), EC 3.1.1.5
   H2O + 2-Acyl-sn-glycero-3-phosphoglycerol octadecanoyl <-> H+ + ocdca + Glycerophosphoglycerol  (cytosol)
   Genes: Parabacteroides_distasonis.CDS.2094
   MetaNetX MNXR135890

56. Lysophospholipase L1 (2-acylglycerophosphoglycerol, n-C14:1) (periplasm), EC 3.1.1.5
   H2O + 1-Acyl-sn-glycero-3-phosphoglycerol tetradec-7-enoyl <-> H+ + Glycerophosphoglycerol + tetradecenoate  (cytosol)
   Genes: Parabacteroides_distasonis.CDS.2094
   MetaNetX MNXR135856

57. Lysophospholipase L2 (2-acylglycerophosphoglycerol, n-C14:0), EC 3.1.1.5
   H2O + 2-Acyl-sn-glycero-3-phosphoglycerol tetradecanoyl <-> H+ + Glycerophosphoglycerol + Myristic acid  (cytosol)
   Genes: Parabacteroides_distasonis.CDS.2094
   MetaNetX MNXR135886

58. Lysophospholipase L2 (2-acylglycerophosphoglycerol, n-C18:1), EC 3.1.1.5
   H2O + 2-Acyl-sn-glycero-3-phosphoglycerol octadec-11-enoyl <-> H+ + Glycerophosphoglycerol + octadecenoate  (cytosol)
   Genes: Parabacteroides_distasonis.CDS.2094
   MetaNetX MNXR135891

59. Lysophospholipase L1 (2-acylglycerophosphoglycerol, n-C14:0) (periplasm), EC 3.1.1.5
   H2O + 1-Acyl-sn-glycero-3-phosphoglycerol tetradecanoyl <-> H+ + Glycerophosphoglycerol + Myristic acid  (cytosol)
   Genes: Parabacteroides_distasonis.CDS.2094
   MetaNetX MNXR135855

60. Lysophospholipase L1 (2-acylglycerophosphoglycerol, n-C18:1) (periplasm), EC 3.1.1.5
   H2O + 1-Acyl-sn-glycero-3-phosphoglycerol octadec-11-enoyl <-> H+ + Glycerophosphoglycerol + octadecenoate  (cytosol)
   Genes: Parabacteroides_distasonis.CDS.2094
   MetaNetX MNXR135860

61. Lysophospholipase L2 (2-acylglycerophosphoglycerol, n-C16:1), EC 3.1.1.5
   H2O + 2-Acyl-sn-glycero-3-phosphoglycerol hexadec-9-enoyl <-> H+ + Glycerophosphoglycerol + hexadecenoate  (cytosol)
   Genes: Parabacteroides_distasonis.CDS.2094
   MetaNetX MNXR135889

62. Lysophospholipase L2 (2-acylglycerophosphoethanolamine, n-C16:1), EC 3.1.1.5
   H2O + 2-Acyl-sn-glycero-3-phosphoethanolamine hexadec-9-enoyl <-> H+ + Glycerophosphoethanolamine + hexadecenoate  (cytosol)
   Genes: Parabacteroides_distasonis.CDS.2094
   MetaNetX MNXR142328

63. Lysophospholipase L1 (2-acylglycerophosphoethanolamine, n-C14:1) (periplasm), EC 3.1.1.5
   H2O + 1-Acyl-sn-glycero-3-phosphoethanolamine tetradec-7-enoyl <-> H+ + Glycerophosphoethanolamine + tetradecenoate  (cytosol)
   Genes: Parabacteroides_distasonis.CDS.2094
   MetaNetX MNXR142312

64. 1-tetradecanoyl-sn-glycerol 3-phosphate O-acyltransferase (n-C14:0), EC 2.3.1.51
   H+ + Myristoyl-ACP + 1-tetradecanoyl-sn-glycerol 3-phosphate -> ACP + 1,2-ditetradecanoyl-sn-glycerol 3-phosphate  (cytosol)
   Genes: Parabacteroides_distasonis.CDS.2096
   MetaNetX MNXR120588

65. CDP-diacylglycerol synthetase (n-C14:0), EC 2.7.7.41
   CTP + 1,2-ditetradecanoyl-sn-glycerol 3-phosphate -> PPi + H+ + CDP-1,2-ditetradecanoylglycerol  (cytosol)
   Genes: Parabacteroides_distasonis.CDS.1675
   MetaNetX MNXR97155

66. diacylglycerol kinase (n-C14:1), EC 2.7.1.107
   ATP + 1,2-Diacyl-sn-glycerol ditetradec-7-enoyl -> ADP + 1,2-ditetradec-7-enoyl-sn-glycerol 3-phosphate  (cytosol)
   Genes: Parabacteroides_distasonis.CDS.1775
   MetaNetX MNXR135767

67. CDP-diacylglycerol synthetase (n-C14:1), EC 2.7.7.41
   CTP + 1,2-ditetradec-7-enoyl-sn-glycerol 3-phosphate -> PPi + H+ + CDP-1,2-ditetradec-7-enoylglycerol  (cytosol)
   Genes: Parabacteroides_distasonis.CDS.1675
   MetaNetX MNXR97156

68. sn-Glycero-3-phosphocholine glycerophosphohydrolase, EC 3.1.4.46, 3.1.4.2
   H2O + Glycerophosphocholine -> H+ + Glycerol-3-phosphate + Choline  (cytosol)
   Genes: Parabacteroides_distasonis.CDS.1446 and Parabacteroides_distasonis.CDS.1154 and Parabacteroides_distasonis.CDS.3188
   Rhea 16062, 16064; KEGG R01030; MetaNetX MNXR141159, MNXR100410

69. diacylglycerol kinase (n-C18:1), EC 2.7.1.107
   ATP + 1,2-Diacyl-sn-glycerol dioctadec-11-enoyl <-> ADP + 1,2-dioctadec-11-enoyl-sn-glycerol 3-phosphate  (cytosol)
   Genes: Parabacteroides_distasonis.CDS.1775
   MetaNetX MNXR135771

70. CDP-diacylglycerol synthetase (n-C18:1), EC 2.7.7.41
   CTP + 1,2-dioctadec-11-enoyl-sn-glycerol 3-phosphate -> PPi + H+ + CDP-1,2-dioctadec-11-enoylglycerol  (cytosol)
   Genes: Parabacteroides_distasonis.CDS.1675
   MetaNetX MNXR97161

71. diacylglycerol kinase (n-C16:0), EC 2.7.1.107
   ATP + 1,2-Diacyl-sn-glycerol dihexadecanoyl -> ADP + 1,2-dihexadecanoyl-sn-glycerol 3-phosphate  (cytosol)
   Genes: Parabacteroides_distasonis.CDS.1775
   MetaNetX MNXR135768

72. CDP-diacylglycerol synthetase (n-C16:0), EC 2.7.7.41
   CTP + 1,2-dihexadecanoyl-sn-glycerol 3-phosphate -> PPi + H+ + CDP-1,2-dihexadecanoylglycerol  (cytosol)
   Genes: Parabacteroides_distasonis.CDS.1675
   MetaNetX MNXR97157

73. Lysophospholipase L2 (2-acylglycerophosphoglycerol, n-C14:1), EC 3.1.1.5
   H2O + 2-Acyl-sn-glycero-3-phosphoglycerol tetradec-7-enoyl -> H+ + Glycerophosphoglycerol + tetradecenoate  (cytosol)
   Genes: Parabacteroides_distasonis.CDS.2094
   MetaNetX MNXR135887

74. diacylglycerol kinase (n-C18:0), EC 2.7.1.107
   ATP + 1,2-Diacyl-sn-glycerol dioctadecanoyl -> ADP + 1,2-dioctadecanoyl-sn-glycerol 3-phosphate  (cytosol)
   Genes: Parabacteroides_distasonis.CDS.1775
   MetaNetX MNXR135770

75. CDP-diacylglycerol synthetase (n-C18:0), EC 2.7.7.41
   CTP + 1,2-dioctadecanoyl-sn-glycerol 3-phosphate -> PPi + H+ + CDP-1,2-dioctadecanoylglycerol  (cytosol)
   Genes: Parabacteroides_distasonis.CDS.1675
   MetaNetX MNXR97160

76. 1-octadec-7-enoyl-sn-glycerol 3-phosphate O-acyltransferase (n-C18:1), EC 2.3.1.51
   H+ + Octadecenoyl-ACP + 1-octadec-11-enoyl-sn-glycerol 3-phosphate -> ACP + 1,2-dioctadec-11-enoyl-sn-glycerol 3-phosphate  (cytosol)
   Genes: Parabacteroides_distasonis.CDS.2096
   MetaNetX MNXR135729

77. Lysophospholipase L2 (2-acylglycerophosphoethanolamine, n-C14:1), EC 3.1.1.5
   H2O + 2-Acyl-sn-glycero-3-phosphoethanolamine tetradec-7-enoyl -> H+ + Glycerophosphoethanolamine + tetradecenoate  (cytosol)
   Genes: Parabacteroides_distasonis.CDS.2094
   MetaNetX MNXR142326

78. Lysophospholipase L2 (2-acylglycerophosphotidate, n-C14:1), EC 3.1.1.5
   H2O + 2-tetradec-7-enoyl-sn-glycerol 3-phosphate -> 2 H+ + Glycerol-3-phosphate + tetradecenoate  (cytosol)
   Genes: Parabacteroides_distasonis.CDS.2094
   MetaNetX MNXR135863

79. diacylglycerol kinase (n-C12:0), EC 2.7.1.107
   ATP + 1,2-Diacyl-sn-glycerol didodecanoyl -> ADP + 1,2-didodecanoyl-sn-glycerol 3-phosphate  (cytosol)
   Genes: Parabacteroides_distasonis.CDS.1775
   MetaNetX MNXR135765

80. CDP-diacylglycerol synthetase (n-C12:0), EC 2.7.7.41
   CTP + 1,2-didodecanoyl-sn-glycerol 3-phosphate -> PPi + H+ + CDP-1,2-didodecanoylglycerol  (cytosol)
   Genes: Parabacteroides_distasonis.CDS.1675
   MetaNetX MNXR97154

81. diacylglycerol kinase (n-C14:0), EC 2.7.1.107
   ATP + 1,2-Diacyl-sn-glycerol ditetradecanoyl -> ADP + 1,2-ditetradecanoyl-sn-glycerol 3-phosphate  (cytosol)
   Genes: Parabacteroides_distasonis.CDS.1775
   MetaNetX MNXR135766

82. diacylglycerol kinase (n-C16:1), EC 2.7.1.107
   ATP + 1,2-Diacyl-sn-glycerol dihexadec-9-enoyl -> ADP + 1,2-dihexadec-9-enoyl-sn-glycerol 3-phosphate  (cytosol)
   Genes: Parabacteroides_distasonis.CDS.1775
   MetaNetX MNXR135769

83. CDP-diacylglycerol synthetase (n-C16:1), EC 2.7.7.41
   CTP + 1,2-dihexadec-9-enoyl-sn-glycerol 3-phosphate -> PPi + H+ + CDP-1,2-dihexadec-9-enoylglycerol  (cytosol)
   Genes: Parabacteroides_distasonis.CDS.1675
   MetaNetX MNXR97159